acetate and ATP formation from acetyl-CoA I in an organism or community that the file does not name
Subsystem of BO (cumbof/muODE), a genome-scale metabolic model of an organism or community that the file does not name. It holds 3 reactions and 3 genes.

reaction | equation | compartment | EC | gene rule | PMID
acetyl-CoA:phosphate acetyltransferase | Phosphate + Acetyl-CoA ⇌ CoA + Acetylphosphate | cytosol | 2.3.1.8 | CP012938_1_3726 | -
ATP:acetate phosphotransferase | ATP + Acetate ⇌ ADP + Acetylphosphate | cytosol | 2.7.2.1 | CP012938_1_3727 or CP012938_1_920 | -
ATP:propanoate phosphotransferase | ATP + Propionate ⇌ ADP + Propionyl phosphate | cytosol | 2.7.2.15, 2.7.2.1 | CP012938_1_3727 or CP012938_1_920 | -